PHENYLALANINE METABOLISM in an organism or community that the file does not name
Subsystem of iCHO2291_ec (LewisLabUCSD/iCHO3K), a genome-scale metabolic model of an organism or community that the file does not name. It holds 22 reactions and 43 genes.

1. hydrolysis of glycylphenylalanine (GLYPHEHYc), EC 3.4.11.2, 3.4.13
   H2O + Glycylphenylalanine -> Glycine + L-phenylalanine  (cytoplasm)

2. L-Phenylalanine oxidase (PHEOX), EC 1.4.3.2
   O2 + H2O + L-phenylalanine -> Ammonium + Hydrogen peroxide + keto-phenylpyruvate  (cytoplasm)
   Genes: (100753207) or (100773063)

3. phenylalanine transaminase (PHETA1), EC 2.6.1.58
   2-Oxoglutarate + L-phenylalanine <-> L-glutamate(1-) + keto-phenylpyruvate  (cytoplasm)
   Genes: (100762297) or (100750547)

4. Phenylpyruvate:oxygen oxidoreductase (hydroxylating,decarboxylating) (PPOR), EC 1.13.11.27
   O2 + keto-phenylpyruvate -> CO2 + 2-Hydroxyphenylacetate  (cytoplasm)
   Genes: (100768220) or (100752686)

5. L-Phenylalanine,tetrahydrobiopterin:oxygen oxidoreductase (4-hydroxylating) (PHETHPTOX2), EC 1.14.16.1
   O2 + L-phenylalanine + 5,6,7,8-tetrahydrobiopterin -> L-tyrosine + 4a-hydroxytetrahydrobiopterin  (cytoplasm)
   Genes: 100774376

6. L-Phenylalanine carboxy-lyase (PHYCBOXL), EC 4.1.1.28
   proton + L-phenylalanine -> CO2 + 2-phenylethanaminium  (cytoplasm)
   Genes: 100761742

7. Phenethylamine oxidase (PEAMNO), EC 1.4.3.21
   O2 + H2O + 2-phenylethanaminium -> Ammonium + Hydrogen peroxide + phenylacetaldehyde  (cytoplasm)
   Genes: (100771382) or (100762635) or (100762926) or (100763954)

8. Phenylacetaldehyde:NAD+ oxidoreductase Phenylalanine metabolism / Styrene degradation EC:1.2.1.5 EC:1.2.1.39 (ALDD19x)
   H2O + NAD(1-) + phenylacetaldehyde <-> 2 proton + NADH(2-) + phenylacetate  (cytoplasm)
   Genes: (100768227) or (100755596) or (100761706) or (100768654) or (100757658) or (100757371) or (100768367) or (100756509) or (100758951) or (100763332) or (100772304) or (100756470) or (100751303)

9. phenylacetate-CoA ligase (PACCOAL), EC 6.2.1.30
   ATP(4-) [cytoplasm] + Coenzyme A [cytoplasm] + phenylacetate [cytoplasm] -> AMP(2-) [cytoplasm] + Diphosphate(3-) [cytoplasm] + phenylacetyl-CoA(4-) [mitochondrion]

10. Phenylacetyl-CoA:L-glutamine alpha-N-phenylacetyltransferase (PHACCOAGLNAC), EC 2.3.1.14
   L-glutamine [cytoplasm] + phenylacetyl-CoA(4-) [mitochondrion] -> Coenzyme A [cytoplasm] + N(2)-phenylacetyl-L-glutamine [cytoplasm]

11. glycine N-phenylacetyltransferase (PHACCOAGLYACm), EC 2.3.1.13
   Glycine + phenylacetyl-CoA(4-) -> proton + Coenzyme A + Phenylacetylglycine  (mitochondrion)
   Genes: 100767729

12. aldehyde dehydrogenase (phenylacetaldehyde, NADP) (ALDD19y), EC 1.2.1.5
   H2O + NADP(-3) + phenylacetaldehyde -> 2 proton + NADPH(-4) + phenylacetate  (cytoplasm)
   Genes: (100768227) or (100755596) or (100757658) or (100757371) or (100763332) or (100756470)

13. Thyroxine 5'-Deiodinase (THYRDI), EC 1.21.99.3
   NADP(-3) + iodide + 3,3-diiodo-L-thyronine <-> NADPH(-4) + 3,3',5-triiodo-L-thyronine  (cytoplasm)
   Genes: 100753739 or 100774757 or 100765192

14. Thyroxine 5'-Deiodinase (THYRDI2), EC 1.21.99.3
   NADP(-3) + iodide + 3,3-diiodo-L-thyronine <-> NADPH(-4) + triiodothyronine  (cytoplasm)
   Genes: 100753739 or 100774757 or 100765192

15. Sulfotransferase (TRITHYRSULFO), EC 2.8.2.1
   3'-Phosphoadenosine 5'-phosphosulfate; (2R,3S,4R,5R)-5-(6-amino-9H-purin-9-yl)-4-hydroxy-2-({[(sulfonatooxy)phosphinato]oxy}methyl)oxolan-3-yl phosphate + triiodothyronine -> proton + adenosine 3',5'-bismonophosphate(4-) + Triiodothyronine sulfate  (cytoplasm)
   Genes: 100764411 or 100759668

16. Steryl-Sulfatase (TIDSSULF), EC 3.1.6.2
   H2O + Triiodothyronine sulfate -> proton + sulfate + triiodothyronine  (cytoplasm)

17. L-Thyroxine Iodohydrolase (Reducing) (THYRIDHD), EC 1.21.99.4
   NADP(-3) + iodide + 3,3',5-triiodo-L-thyronine <-> NADPH(-4) + L-thyroxine  (cytoplasm)
   Genes: 100753739 or 100774757 or 100765192

18. L-Phenylalanine:Oxygen Oxidoreductase (Decarboxylating) (PAOR), EC 1.11.1.7
   O2 + L-phenylalanine -> H2O + CO2 + 2-Phenylacetamide  (cytoplasm)
   Genes: 100754867 or 100751071 or 100774957 or 100751941

19. 2-Phenylacetamide Amidohydrolase (PAAA), EC 3.5.1.99
   H2O + 2-Phenylacetamide -> Ammonium + phenylacetate  (cytoplasm)
   Genes: 100771171

20. phenylalanine transaminase (m) (PHETA1m), EC 2.6.1.58
   2-Oxoglutarate + L-phenylalanine <-> L-glutamate(1-) + keto-phenylpyruvate  (mitochondrion)
   Genes: (100754678) or (100762838)

21. Aldehyde dehydrogenase (phenylacetaldehyde, NAD) (ALDD19xrm), EC 1.2.1.39
   H2O + NAD(1-) + phenylacetaldehyde <-> 2 proton + NADH(2-) + phenylacetate  (mitochondrion)
   Genes: (100768227) or (100755596) or (100761706) or (100768654) or (100757658) or (100757371) or (100768367) or (100756509) or (100758951) or (100763332) or (100772304) or (100756470) or (100751303)

22. Aldehyde dehydrogenase (phenylacetaldehyde, NADP) (ALDD19yrm), EC 1.2.1.5
   H2O + NADP(-3) + phenylacetaldehyde <-> 2 proton + NADPH(-4) + phenylacetate  (mitochondrion)
   Genes: (100765516) or (100772225) or (100764994) or (100764462) or (100754996)

Genes: 100768227, 100755596, 100761706, 100768654, 100757658, 100757371, 100768367, 100756509, 100758951, 100763332, 100772304, 100756470, 100751303, 100771382, 100762635, 100762926, 100763954, 100767729, 100753207, 100773063, 100762297, 100750547, 100754678, 100762838, 100774376, 100761742, 100768220, 100752686, 100765516, 100772225, 100764994, 100764462, 100754996, 100754867, 100751071, 100774957, 100751941, 100771171, 100753739, 100774757, 100765192, 100764411, 100759668